One subsystem of 06_mko_excel_model (xinlia/BuildGEM), a genome-scale metabolic model of Methylomonas koyamae: 63 reactions.
The model file names no subsystems; reactions are grouped by the subsystem or pathway that their identifiers have in BiGG, VMH, KEGG or MetaCyc, so a group may be only a fragment of its pathway.

1. Nucleoside triphosphate pyrophosphorylase (xtp), EC 3.6.1.-, 3.6.1.66
   XTP + H2O → Xanthosine 5'-phosphate + H+ + Diphosphate  (cytosol)

2. 5'-nucleotidase (XMP), EC 3.1.3.5
   H2O + Xanthosine 5'-phosphate → Xanthosine + Phosphate  (cytosol)

3. Purine-nucleoside phosphorylase (Xanthosine), EC 2.4.2.-, 2.4.2.1
   Phosphate + Xanthosine ⇌ Alpha-D-Ribose 1-phosphate + Xanthine  (cytosol)

4. Purine-nucleoside phosphorylase (Guanosine), EC 2.4.2.1, 2.4.2.15
   Guanosine + Phosphate ⇌ Guanine + Alpha-D-Ribose 1-phosphate  (cytosol)

5. Guanine deaminase, EC 3.5.4.3
   Guanine + H2O + H+ → Xanthine + Ammonium  (cytosol)

6. Xanthine phosphoribosyltransferase, EC 2.4.2.22, 2.4.2.8
   5-Phospho-alpha-D-ribose 1-diphosphate + Xanthine → Diphosphate + Xanthosine 5'-phosphate  (cytosol)

7. Purine-nucleoside phosphorylase (Inosine), EC 2.4.2.1, 2.4.2.15
   Inosine + Phosphate ⇌ Hypoxanthine + Alpha-D-Ribose 1-phosphate  (cytosol)

8. Hypoxanthine phosphoribosyltransferase (Hypoxanthine), EC 2.4.2.8
   Hypoxanthine + 5-Phospho-alpha-D-ribose 1-diphosphate → IMP + Diphosphate  (cytosol)

9. 5'-nucleotidase (IMP), EC 3.1.3.5, 3.1.3.99
   H2O + IMP → Inosine + Phosphate  (cytosol)

10. Purine-nucleoside phosphorylase (Adenosine), EC 2.4.2.1
   Adenosine + Phosphate ⇌ Adenine + Alpha-D-Ribose 1-phosphate  (cytosol)

11. Adenine phosphoribosyltransferase, EC 2.4.2.7, 2.4.2.8
   Adenine + 5-Phospho-alpha-D-ribose 1-diphosphate ⇌ AMP + Diphosphate  (cytosol)

12. Pyrimidine-nucleoside phosphorylase (uracil), EC 2.4.2.2, 2.4.2.3
   Phosphate + Uridine ⇌ Alpha-D-Ribose 1-phosphate + Uracil  (cytosol)

13. Uracil phosphoribosyltransferase, EC 2.4.2.9
   5-Phospho-alpha-D-ribose 1-diphosphate + Uracil → Diphosphate + UMP  (cytosol)

14. 5'-nucleotidase (UMP), EC 3.1.3.5
   H2O + UMP → Uridine + Phosphate  (cytosol)

15. UMP kinase, EC 2.7.4.14, 2.7.4.22, 2.7.4.4
   ATP + UMP ⇌ ADP + UDP  (cytosol)

16. Nucleoside triphosphate pyrophosphorylase (gtp), EC 3.6.1.-, 3.6.1.8, 3.6.1.9
   GTP + H2O → GMP + H+ + Diphosphate  (cytosol)

17. Guanylate kinase (GMP:ATP), EC 2.7.4.8
   GMP + ATP ⇌ GDP + ADP  (cytosol)

18. 5'-nucleotidase (GMP), EC 3.1.3.5
   GMP + H2O → Guanosine + Phosphate  (cytosol)

19. Deoxyadenylate kinase, EC 2.7.4.11, 2.7.4.13, 2.7.4.3
   DAMP + ATP ⇌ DADP + ADP  (cytosol)

20. Nucleoside-diphosphate kinase (ATP:dADP), EC 2.7.4.6
   ATP + DADP ⇌ DATP + ADP  (cytosol)

21. Adenylate kinase, EC 2.7.4.3
   AMP + ATP ⇌ 2 ADP  (cytosol)

22. 5'-nucleotidase (dGMP), EC 3.1.3.5, 3.1.3.89
   DGMP + H2O → Deoxyguanosine + Phosphate  (cytosol)

23. Ap4A hydrolase, EC 3.6.1.41
   P1,P4-Bis(5'-adenosyl) tetraphosphate + H2O → 2 ADP + 2 H+  (cytosol)

24. Ribonucleoside-diphosphate reductase (ADP), EC 1.17.4.1
   Reduced thioredoxin + ADP → Oxidized thioredoxin + DADP + H2O  (cytosol)

25. Ribonucleoside-diphosphate reductase (GDP), EC 1.17.4.1
   GDP + Reduced thioredoxin → DGDP + H2O + Oxidized thioredoxin  (cytosol)

26. Deoxyguanylate kinase (dGMP:ATP), EC 2.7.4.12, 2.7.4.13, 2.7.4.8
   ATP + DGMP ⇌ ADP + DGDP  (cytosol)

27. Nucleoside-diphosphate kinase (ATP:dGDP), EC 2.7.4.6
   ATP + DGDP ⇌ DGTP + ADP  (cytosol)

28. Nucleoside triphosphate tripolyhydrolase, EC 3.1.5.1
   DGTP + H2O → Inorganic triphosphate + Deoxyguanosine  (cytosol)

29. Adenylate cyclase, EC 4.6.1.1
   ATP → CAMP + Diphosphate  (cytosol)

30. 3',5'-cyclic-nucleotide phosphodiesterase, EC 3.1.4.17, 3.1.4.53
   CAMP + H2O → AMP + H+  (cytosol)

31. 5'-nucleotidase (AMP), EC 3.1.3.5
   AMP + H2O → Adenosine + Phosphate  (cytosol)

32. Adenosine kinase, EC 2.7.1.20, 2.7.1.74
   Adenosine + ATP → ADP + AMP + H+  (cytosol)

33. Adenosine deaminase, EC 3.5.4.4
   Adenosine + H2O + H+ → Inosine + Ammonium  (cytosol)

34. 5'-nucleotidase (dAMP), EC 3.1.3.5, 3.1.3.89
   DAMP + H2O → Deoxyadenosine + Phosphate  (cytosol)

35. Nucleoside triphosphate pyrophosphorylase (ditp), EC 3.6.1.-, 3.6.1.66
   DITP(4-) + H2O → DIMP + H+ + Diphosphate  (cytosol)

36. Nucleoside triphosphate pyrophosphorylase (itp), EC 3.6.1.-, 3.6.1.8, 3.6.1.9
   ITP + H2O → H+ + IMP + Diphosphate  (cytosol)

37. Nucleoside triphosphate pyrophosphorylase (atp), EC 3.6.1.8, 3.6.1.9
   ATP + H2O → AMP + H+ + Diphosphate  (cytosol)

38. Nucleoside-diphosphate kinase (ATP:GDP), EC 2.7.4.6
   ATP + GDP ⇌ ADP + GTP  (cytosol)

39. ADPribose diphosphatase, EC 3.6.1.13
   ADPribose + H2O → AMP + 2 H+ + Alpha-D-Ribose 5-phosphate  (cytosol)

40. Ribonucleoside-diphosphate reductase (UDP), EC 1.17.4.1
   UDP + Reduced thioredoxin → DUDP + H2O + Oxidized thioredoxin  (cytosol)

41. Nucleoside-diphosphate kinase (ATP:dUDP), EC 2.7.4.6
   ATP + DUDP ⇌ DUTP + ADP  (cytosol)

42. DUTP diphosphatase, EC 3.6.1.-, 3.6.1.23, 3.6.1.9
   DUTP + H2O → DUMP + H+ + Diphosphate  (cytosol)

43. Thymidylate synthase, EC 2.1.1.45
   DUMP + 5,10-Methylenetetrahydrofolate → 7,8-Dihydrofolate + DTMP  (cytosol)

44. 5'-nucleotidase (dTMP), EC 3.1.3.35, 3.1.3.5, 3.1.3.89
   DTMP + H2O → Thymidine + Phosphate  (cytosol)

45. Thymidine phosphorylase, EC 2.4.2.2, 2.4.2.4
   Phosphate + Thymidine ⇌ 2-Deoxy-D-ribose 1-phosphate + Thymine  (cytosol)

46. DTMP kinase, EC 2.7.4.12, 2.7.4.13, 2.7.4.9
   ATP + DTMP → ADP + DTDP  (cytosol)

47. Nucleoside-diphosphate kinase (ATP:dTDP), EC 2.7.4.6
   DTDP + ATP ⇌ DTTP + ADP  (cytosol)

48. Nucleoside triphosphate pyrophosphorylase (dttp), EC 3.6.1.19, 3.6.1.9
   DTTP + H2O → DTMP + H+ + Diphosphate  (cytosol)

49. Uridylate kinase (dUMP), EC 2.7.4.13, 2.7.4.4, 2.7.4.9
   ATP + DUMP → ADP + DUDP  (cytosol)

50. 5'-nucleotidase (dUMP), EC 3.1.3.5, 3.1.3.89
   DUMP + H2O → Deoxyuridine + Phosphate  (cytosol)

51. Nucleoside-diphosphate kinase (ATP:UDP), EC 2.7.4.6
   ATP + UDP ⇌ ADP + UTP  (cytosol)

52. Nucleoside triphosphate pyrophosphorylase (utp), EC 3.6.1.8, 3.6.1.9
   H2O + UTP → H+ + Diphosphate + UMP  (cytosol)

53. Cytosine deaminase, EC 3.5.4.1
   Cytosine + H2O + H+ → Uracil + Ammonium  (cytosol)

54. Cytidylate kinase (CMP), EC 2.7.4.14, 2.7.4.25
   ATP + CMP ⇌ ADP + CDP  (cytosol)

55. Ribonucleoside-diphosphate reductase (CDP), EC 1.17.4.1
   CDP + Reduced thioredoxin → DCDP + H2O + Oxidized thioredoxin  (cytosol)

56. Nucleoside-diphosphate kinase (ATP:dCDP), EC 2.7.4.6
   ATP + DCDP ⇌ ADP + DCTP  (cytosol)

57. DCTP deaminase, EC 3.5.4.13
   DCTP + H2O + H+ → DUTP + Ammonium  (cytosol)

58. Cytidylate kinase (dCMP), EC 2.7.4.13, 2.7.4.14, 2.7.4.25
   ATP + DCMP ⇌ ADP + DCDP  (cytosol)

59. Nucleoside-diphosphate kinase (ATP:CDP), EC 2.7.4.6
   ATP + CDP ⇌ ADP + CTP  (cytosol)

60. Nucleoside triphosphate pyrophosphorylase (ctp), EC 3.6.1.65, 3.6.1.8, 3.6.1.9
   CTP + H2O → CMP + H+ + Diphosphate  (cytosol)

61. 5'-nucleotidase (dCMP), EC 3.1.3.5, 3.1.3.89
   DCMP + H2O → Deoxycytidine + Phosphate  (cytosol)

62. 5'-nucleotidase (CMP), EC 3.1.3.5, 3.1.3.91
   CMP + H2O → Cytidine + Phosphate  (cytosol)

63. Nicotinate-nucleotide adenylyltransferase, EC 2.7.7.1, 2.7.7.18
   ATP + H+ + Nicotinate D-ribonucleotide ⇌ Deamino-NAD+ + Diphosphate  (cytosol)

Subsystem: Nucleotide Salvage Pathway